modelPP_EST (edkerk/pcSecYeastSpecies): Reactions with no subsystem (part 44 of 129)
Organism: Komagataella phaffii GS115
18090 reactions and 849 genes.

reaction | equation | compartment | EC | gene rule | PMID
PAS_chr4_0780_cycle_accumulation | PAS_chr4_0780_misf → PAS_chr4_0780_misf2 | endoplasmic reticulum | - | - | -
PAS_chr4_0780_cycle_accumulation_sec_acc_Kar2p_complex: PAS chr4 0780 cycle accumulation sec acc kar2p complex | 70 ATP + 70 H2O + PAS_chr4_0780_misf2 → 70 ADP + 70 Phosphate + 70 H+ + PAS_chr4_0780_misfolding_acc | endoplasmic reticulum | - | - | -
PAS_chr4_0780_ERAD7C_sec_Dsk2p_Rad23p_Uba1p_complex: PAS chr4 0780 ERAD sec Dsk2p Rad23p Uba1p complex | PAS_chr4_0780_misf_G6 → PAS_chr4_0780_misfolding | cytoplasm | - | - | -
PAS_chr4_0780_degradation_misfolding_c | PAS_chr4_0780_misfolding → PAS_chr4_0780_subunit | cytoplasm | - | - | -
r_PAS_chr4_0780_subunit_degradation | 360 H2O + 360 ATP + PAS_chr4_0780_subunit → 360 H+ + 360 Phosphate + 6 L-Glutamine + 11 L-Glutamate + 360 ADP + 6 L-Methionine + 23 L-Serine + 16 L-Alanine + 13 L-Aspartate + 10 Glycine + 17 L-Asparagine + 12 L-Arginine + 7 L-Tryptophan + 18 L-Phenylalanine + 21 L-Lysine + 17 L-Tyrosine + 14 L-Threonine + 30 L-Leucine + 7 L-Histidine + 20 L-Valine + 13 L-Proline + 17 L-Isoleucine | cytoplasm | - | - | -
PAS_chr4_0780_COPII_TransM_ERGL1B_sec_Sec12p_Sar1p_Sec23p_Sec24p_Bet1p_Bos1p_complex: PAS_chr4_0780_COPII_TransM_ERGL1B_sec_Sec12p_Sar1p_Sec23p_Sec24p_Bet1p_Bos1p_complex Pre budding complex forming for soluble proteins | H2O + GTP + PAS_chr4_0780 → Phosphate + H+ + GDP + PAS_chr4_0780_COP_coated | endoplasmic reticulum | - | - | -
PAS_chr4_0780_COPII_TransM_ERGL1B_sec_Sec12p_Sar1p_Shl23p_Lst1p_Bet1p_Bos1p_complex: PAS_chr4_0780_COPII_TransM_ERGL1B_sec_Sec12p_Sar1p_Shl23p_Lst1p_Bet1p_Bos1p_complex Pre budding complex forming for soluble proteins | H2O + GTP + PAS_chr4_0780 → Phosphate + H+ + GDP + PAS_chr4_0780_COP_coated | endoplasmic reticulum | - | - | -
PAS_chr4_0780_Mature: PAS_chr4_0780 Mature | PAS_chr4_0780 → PAS_chr4_0780_mature | Golgi | - | - | -
PAS_chr4_0784_degradation_misfolding_c | PAS_chr4_0784_misfolding → PAS_chr4_0784_subunit | cytoplasm | - | - | -
r_PAS_chr4_0784_subunit_degradation | 423 H2O + 423 ATP + PAS_chr4_0784_subunit → 423 H+ + 423 Phosphate + 11 L-Glutamine + 14 L-Glutamate + 423 ADP + 6 L-Methionine + 25 L-Serine + 30 L-Alanine + 7 L-Aspartate + 38 Glycine + 11 L-Asparagine + 8 L-Arginine + 5 L-Tryptophan + 31 L-Phenylalanine + 11 L-Lysine + 17 L-Tyrosine + 21 L-Threonine + 3 L-Cysteine + 23 L-Leucine + 6 L-Histidine + 23 L-Valine + 17 L-Proline + 20 L-Isoleucine | cytoplasm | - | - | -
PAS_chr4_0784_GLNG_Golgi_N_linked_glycosylation_I_sec_Och1p_complex: PAS chr4 0784 M8 GLNG Golgi N linked glycosylation I sec Och1p complex | GDP-D-mannose + PAS_chr4_0784_M8 → GDP + PAS_chr4_0784_M8_GNG_G1 | Golgi | - | - | -
PAS_chr4_0784_GLNG_Golgi_N_linked_glycosylation_II_sec_MPOLI_complex: PAS chr4 0784 M8 GLNG Golgi N linked glycosylation II sec MPOLI complex | 1.8 GDP-D-mannose + PAS_chr4_0784_M8_GNG_G1 → 1.8 GDP + PAS_chr4_0784_M8_GNG_G2 | Golgi | - | - | -
PAS_chr4_0784_GLNG_Golgi_N_linked_glycosylation_III_sec_MPoLII_complex: PAS chr4 0784 M8 GLNG Golgi N linked glycosylation III sec MPoLII complex | 6 GDP-D-mannose + PAS_chr4_0784_M8_GNG_G2 → 6 GDP + PAS_chr4_0784_M8_GNG_G3 | Golgi | - | - | -
PAS_chr4_0784_GLNG_Golgi_N_linked_glycosylation_II_sec_Mnn2pA_complex: PAS chr4 0784 M8 GLNG Golgi N linked glycosylation II sec Mnn2pA complex | 0.2 GDP-D-mannose + PAS_chr4_0784_M8_GNG_G3 → 0.2 GDP + PAS_chr4_0784_M8_GNG_G4 | Golgi | - | - | -
PAS_chr4_0784_Mature: PAS_chr4_0784_M8_GNG_G4 Mature | PAS_chr4_0784_M8_GNG_G4 → PAS_chr4_0784_M8_GNG_G4_mature | Golgi | - | - | -
PAS_chr4_0784_GLNG_Golgi_N_linked_glycosylation_II_sec_Mnn2pB_complex: PAS chr4 0784 M8 GLNG Golgi N linked glycosylation II sec Mnn2pB complex | 0.2 GDP-D-mannose + PAS_chr4_0784_M8_GNG_G3 → 0.2 GDP + PAS_chr4_0784_M8_GNG_G4 | Golgi | - | - | -
PAS_chr4_0784_GLNG_Golgi_N_linked_glycosylation_II_sec_Mnn2pC_complex: PAS chr4 0784 M8 GLNG Golgi N linked glycosylation II sec Mnn2pC complex | 0.2 GDP-D-mannose + PAS_chr4_0784_M8_GNG_G3 → 0.2 GDP + PAS_chr4_0784_M8_GNG_G4 | Golgi | - | - | -
PAS_chr4_0788_folding_m: PAS_chr4_0788 folding into m | PAS_chr4_0788_peptide → PAS_chr4_0788_folding | mitochondrion | - | - | -
PAS_chr4_0788_misfold_m: PAS_chr4_0788 Misfolding | PAS_chr4_0788_folding → PAS_chr4_0788_misfolding | mitochondrion | - | - | -
PAS_chr4_0788_degradation_misfolding_m: PAS_chr4_0788 Misfolding | PAS_chr4_0788_misfolding → PAS_chr4_0788_subunit | mitochondrion | - | - | -
PAS_chr4_0795_folding_m: PAS_chr4_0795 folding into m | PAS_chr4_0795_peptide → PAS_chr4_0795_folding | mitochondrion | - | - | -
PAS_chr4_0795_misfold_m: PAS_chr4_0795 Misfolding | PAS_chr4_0795_folding → PAS_chr4_0795_misfolding | mitochondrion | - | - | -
PAS_chr4_0795_degradation_misfolding_m: PAS_chr4_0795 Misfolding | PAS_chr4_0795_misfolding → PAS_chr4_0795_subunit | mitochondrion | - | - | -
PAS_chr4_0806_degradation_misfolding_c | PAS_chr4_0806_misfolding → PAS_chr4_0806_subunit | cytoplasm | - | - | -
r_PAS_chr4_0806_subunit_degradation | 860 H2O + 860 ATP + PAS_chr4_0806_subunit → 860 H+ + 860 Phosphate + 24 L-Glutamine + 53 L-Glutamate + 860 ADP + 10 L-Methionine + 53 L-Serine + 30 L-Alanine + 40 L-Aspartate + 39 Glycine + 39 L-Asparagine + 25 L-Arginine + 7 L-Tryptophan + 40 L-Phenylalanine + 40 L-Lysine + 28 L-Tyrosine + 48 L-Threonine + 6 L-Cysteine + 57 L-Leucine + 19 L-Histidine + 41 L-Valine + 31 L-Proline + 33 L-Isoleucine | cytoplasm | - | - | -
PAS_chr4_0806_GLNG_Golgi_N_linked_glycosylation_I_sec_Och1p_complex: PAS chr4 0806 M8 GLNG Golgi N linked glycosylation I sec Och1p complex | 2 GDP-D-mannose + PAS_chr4_0806_M8 → 2 GDP + PAS_chr4_0806_M8_GNG_G1 | Golgi | - | - | -
PAS_chr4_0806_GLNG_Golgi_N_linked_glycosylation_II_sec_MPOLI_complex: PAS chr4 0806 M8 GLNG Golgi N linked glycosylation II sec MPOLI complex | 3.6 GDP-D-mannose + PAS_chr4_0806_M8_GNG_G1 → 3.6 GDP + PAS_chr4_0806_M8_GNG_G2 | Golgi | - | - | -
PAS_chr4_0806_GLNG_Golgi_N_linked_glycosylation_III_sec_MPoLII_complex: PAS chr4 0806 M8 GLNG Golgi N linked glycosylation III sec MPoLII complex | 12 GDP-D-mannose + PAS_chr4_0806_M8_GNG_G2 → 12 GDP + PAS_chr4_0806_M8_GNG_G3 | Golgi | - | - | -
PAS_chr4_0806_GLNG_Golgi_N_linked_glycosylation_II_sec_Mnn2pA_complex: PAS chr4 0806 M8 GLNG Golgi N linked glycosylation II sec Mnn2pA complex | 0.4 GDP-D-mannose + PAS_chr4_0806_M8_GNG_G3 → 0.4 GDP + PAS_chr4_0806_M8_GNG_G4 | Golgi | - | - | -
PAS_chr4_0806_Mature: PAS_chr4_0806_M8_GNG_G4 Mature | PAS_chr4_0806_M8_GNG_G4 → PAS_chr4_0806_M8_GNG_G4_mature | Golgi | - | - | -
PAS_chr4_0806_GLNG_Golgi_N_linked_glycosylation_II_sec_Mnn2pB_complex: PAS chr4 0806 M8 GLNG Golgi N linked glycosylation II sec Mnn2pB complex | 0.4 GDP-D-mannose + PAS_chr4_0806_M8_GNG_G3 → 0.4 GDP + PAS_chr4_0806_M8_GNG_G4 | Golgi | - | - | -
PAS_chr4_0806_GLNG_Golgi_N_linked_glycosylation_II_sec_Mnn2pC_complex: PAS chr4 0806 M8 GLNG Golgi N linked glycosylation II sec Mnn2pC complex | 0.4 GDP-D-mannose + PAS_chr4_0806_M8_GNG_G3 → 0.4 GDP + PAS_chr4_0806_M8_GNG_G4 | Golgi | - | - | -
PAS_chr4_0819_folding_m: PAS_chr4_0819 folding into m | PAS_chr4_0819_peptide → PAS_chr4_0819_folding | mitochondrion | - | - | -
PAS_chr4_0819_misfold_m: PAS_chr4_0819 Misfolding | PAS_chr4_0819_folding → PAS_chr4_0819_misfolding | mitochondrion | - | - | -
PAS_chr4_0819_degradation_misfolding_m: PAS_chr4_0819 Misfolding | PAS_chr4_0819_misfolding → PAS_chr4_0819_subunit | mitochondrion | - | - | -
PAS_chr4_0821_folding_p: PAS_chr4_0821 folding into p | PAS_chr4_0821_peptide → PAS_chr4_0821_folding | peroxisome | - | - | -
PAS_chr4_0821_misfold_p: PAS_chr4_0821 Misfolding | PAS_chr4_0821_folding → PAS_chr4_0821_misfolding | peroxisome | - | - | -
PAS_chr4_0821_degradation_misfolding_p: PAS_chr4_0821 Misfolding | PAS_chr4_0821_misfolding → PAS_chr4_0821_subunit | peroxisome | - | - | -
PAS_chr4_0830_degradation_misfolding_c | PAS_chr4_0830_misfolding → PAS_chr4_0830_subunit | cytoplasm | - | - | -
r_PAS_chr4_0830_subunit_degradation | 574 H2O + 574 ATP + PAS_chr4_0830_subunit → 574 H+ + 574 Phosphate + 11 L-Glutamine + 27 L-Glutamate + 574 ADP + 13 L-Methionine + 31 L-Serine + 28 L-Alanine + 32 L-Aspartate + 27 Glycine + 23 L-Asparagine + 22 L-Arginine + 3 L-Tryptophan + 24 L-Phenylalanine + 27 L-Lysine + 16 L-Tyrosine + 19 L-Threonine + 4 L-Cysteine + 49 L-Leucine + 18 L-Histidine + 24 L-Valine + 17 L-Proline + 28 L-Isoleucine | cytoplasm | - | - | -
PAS_chr4_0830_GLNG_Golgi_N_linked_glycosylation_I_sec_Och1p_complex: PAS chr4 0830 OG M1 M8 GLNG Golgi N linked glycosylation I sec Och1p complex | GDP-D-mannose + PAS_chr4_0830_OG_M1_M8 → GDP + PAS_chr4_0830_OG_M1_M8_GNG_G1 | Golgi | - | - | -
PAS_chr4_0830_GLNG_Golgi_N_linked_glycosylation_II_sec_MPOLI_complex: PAS chr4 0830 OG M1 M8 GLNG Golgi N linked glycosylation II sec MPOLI complex | 1.8 GDP-D-mannose + PAS_chr4_0830_OG_M1_M8_GNG_G1 → 1.8 GDP + PAS_chr4_0830_OG_M1_M8_GNG_G2 | Golgi | - | - | -
PAS_chr4_0830_GLNG_Golgi_N_linked_glycosylation_III_sec_MPoLII_complex: PAS chr4 0830 OG M1 M8 GLNG Golgi N linked glycosylation III sec MPoLII complex | 6 GDP-D-mannose + PAS_chr4_0830_OG_M1_M8_GNG_G2 → 6 GDP + PAS_chr4_0830_OG_M1_M8_GNG_G3 | Golgi | - | - | -
PAS_chr4_0830_GLNG_Golgi_N_linked_glycosylation_II_sec_Mnn2pA_complex: PAS chr4 0830 OG M1 M8 GLNG Golgi N linked glycosylation II sec Mnn2pA complex | 0.2 GDP-D-mannose + PAS_chr4_0830_OG_M1_M8_GNG_G3 → 0.2 GDP + PAS_chr4_0830_OG_M1_M8_GNG_G4 | Golgi | - | - | -
PAS_chr4_0830_GLOG_Golgi_O_linked_manosylation_I_sec_KTR_complex: PAS chr4 0830 OG M1 M8 GNG G4 GLOG Golgi O linked manosylation I sec KTR complex | 2 GDP-D-mannose + PAS_chr4_0830_OG_M1_M8_GNG_G4 → 2 GDP + PAS_chr4_0830_OG_M1_M8_GNG_G4_GOG_G1 | Golgi | - | - | -
PAS_chr4_0830_Mature: PAS_chr4_0830_OG_M1_M8_GNG_G4_GOG_G1 Mature | PAS_chr4_0830_OG_M1_M8_GNG_G4_GOG_G1 → PAS_chr4_0830_OG_M1_M8_GNG_G4_GOG_G1_mature | Golgi | - | - | -
PAS_chr4_0830_GLNG_Golgi_N_linked_glycosylation_II_sec_Mnn2pB_complex: PAS chr4 0830 OG M1 M8 GLNG Golgi N linked glycosylation II sec Mnn2pB complex | 0.2 GDP-D-mannose + PAS_chr4_0830_OG_M1_M8_GNG_G3 → 0.2 GDP + PAS_chr4_0830_OG_M1_M8_GNG_G4 | Golgi | - | - | -
PAS_chr4_0830_GLNG_Golgi_N_linked_glycosylation_II_sec_Mnn2pC_complex: PAS chr4 0830 OG M1 M8 GLNG Golgi N linked glycosylation II sec Mnn2pC complex | 0.2 GDP-D-mannose + PAS_chr4_0830_OG_M1_M8_GNG_G3 → 0.2 GDP + PAS_chr4_0830_OG_M1_M8_GNG_G4 | Golgi | - | - | -
PAS_chr4_0836_misfold_ERAD_sec_Kar2p_complex: PAS chr4 0836 ERAD misfold sec Kar2p complex | 16 ATP + 16 H2O + PAS_chr4_0836 → 16 ADP + 16 Phosphate + 16 H+ + PAS_chr4_0836_misf | endoplasmic reticulum | - | - | -
PAS_chr4_0836_ERAD2B | PAS_chr4_0836_misf → PAS_chr4_0836_misf_G1 | endoplasmic reticulum | - | - | -
PAS_chr4_0836_ERAD3B: PAS_chr4_0836_ER no real function3 | PAS_chr4_0836_misf_G1 → PAS_chr4_0836_misf_G2 | endoplasmic reticulum | - | - | -
PAS_chr4_0836_ERAD4B: PAS_chr4_0836_ER no real function4 | PAS_chr4_0836_misf_G2 → PAS_chr4_0836_misf_G3 | endoplasmic reticulum | - | - | -
PAS_chr4_0836_ERAD5B: PAS chr4 0836 GPImisfoldII | PAS_chr4_0836_misf_G3 → PAS_chr4_0836_misf_G4 | endoplasmic reticulum | - | - | -
PAS_chr4_0836_ERADL_sec_Ubc6p_Ubc7p_Yos9p_Hrd1p_Hrd3p_Der1p_Usa1p_complex: PAS_chr4_0836_Survaliancecplx formation of misfoled protein_Yos9p_Hrd3p_Hrd1p_Usa1p_Der1p | PAS_chr4_0836_misf_G4 → PAS_chr4_0836_misf_G5 | endoplasmic reticulum | - | - | -
PAS_chr4_0836_cycle_accumulation | PAS_chr4_0836_misf → PAS_chr4_0836_misf2 | endoplasmic reticulum | - | - | -
PAS_chr4_0836_cycle_accumulation_sec_acc_Kar2p_complex: PAS chr4 0836 cycle accumulation sec acc kar2p complex | 160 ATP + 160 H2O + PAS_chr4_0836_misf2 → 160 ADP + 160 Phosphate + 160 H+ + PAS_chr4_0836_misfolding_acc | endoplasmic reticulum | - | - | -
PAS_chr4_0836_ERAD7C_sec_Dsk2p_Rad23p_Uba1p_complex: PAS chr4 0836 ERAD sec Dsk2p Rad23p Uba1p complex | PAS_chr4_0836_misf_G6 → PAS_chr4_0836_misfolding | cytoplasm | - | - | -
PAS_chr4_0836_degradation_misfolding_c | PAS_chr4_0836_misfolding → PAS_chr4_0836_subunit | cytoplasm | - | - | -
r_PAS_chr4_0836_subunit_degradation | 811 H2O + 811 ATP + PAS_chr4_0836_subunit → 811 H+ + 811 Phosphate + 11 L-Glutamine + 34 L-Glutamate + 811 ADP + 18 L-Methionine + 54 L-Serine + 43 L-Alanine + 32 L-Aspartate + 50 Glycine + 17 L-Asparagine + 23 L-Arginine + 12 L-Tryptophan + 44 L-Phenylalanine + 25 L-Lysine + 16 L-Tyrosine + 38 L-Threonine + 5 L-Cysteine + 78 L-Leucine + 6 L-Histidine + 46 L-Valine + 37 L-Proline + 36 L-Isoleucine | cytoplasm | - | - | -
PAS_chr4_0836_COPII_TransM_ERGL1B_sec_Sec12p_Sar1p_Sec23p_Sec24p_Bet1p_Bos1p_complex: PAS_chr4_0836_COPII_TransM_ERGL1B_sec_Sec12p_Sar1p_Sec23p_Sec24p_Bet1p_Bos1p_complex Pre budding complex forming for soluble proteins | H2O + GTP + PAS_chr4_0836 → Phosphate + H+ + GDP + PAS_chr4_0836_COP_coated | endoplasmic reticulum | - | - | -
PAS_chr4_0836_COPII_TransM_ERGL1B_sec_Sec12p_Sar1p_Shl23p_Lst1p_Bet1p_Bos1p_complex: PAS_chr4_0836_COPII_TransM_ERGL1B_sec_Sec12p_Sar1p_Shl23p_Lst1p_Bet1p_Bos1p_complex Pre budding complex forming for soluble proteins | H2O + GTP + PAS_chr4_0836 → Phosphate + H+ + GDP + PAS_chr4_0836_COP_coated | endoplasmic reticulum | - | - | -
PAS_chr4_0836_Mature: PAS_chr4_0836 Mature | PAS_chr4_0836 → PAS_chr4_0836_mature | Golgi | - | - | -
PAS_chr4_0840_misfold_ERAD_sec_Kar2p_complex: PAS chr4 0840 ERAD misfold sec Kar2p complex | 3 ATP + 3 H2O + PAS_chr4_0840 → 3 ADP + 3 Phosphate + 3 H+ + PAS_chr4_0840_misf | endoplasmic reticulum | - | - | -
PAS_chr4_0840_ERAD2B | PAS_chr4_0840_misf → PAS_chr4_0840_misf_G1 | endoplasmic reticulum | - | - | -
PAS_chr4_0840_ERAD3B: PAS_chr4_0840_ER no real function3 | PAS_chr4_0840_misf_G1 → PAS_chr4_0840_misf_G2 | endoplasmic reticulum | - | - | -
PAS_chr4_0840_ERAD4B: PAS_chr4_0840_ER no real function4 | PAS_chr4_0840_misf_G2 → PAS_chr4_0840_misf_G3 | endoplasmic reticulum | - | - | -
PAS_chr4_0840_ERAD5B: PAS chr4 0840 GPImisfoldII | PAS_chr4_0840_misf_G3 → PAS_chr4_0840_misf_G4 | endoplasmic reticulum | - | - | -
PAS_chr4_0840_ERADL_sec_Ubc6p_Ubc7p_Yos9p_Hrd1p_Hrd3p_Der1p_Usa1p_complex: PAS_chr4_0840_Survaliancecplx formation of misfoled protein_Yos9p_Hrd3p_Hrd1p_Usa1p_Der1p | PAS_chr4_0840_misf_G4 → PAS_chr4_0840_misf_G5 | endoplasmic reticulum | - | - | -
PAS_chr4_0840_cycle_accumulation | PAS_chr4_0840_misf → PAS_chr4_0840_misf2 | endoplasmic reticulum | - | - | -
PAS_chr4_0840_cycle_accumulation_sec_acc_Kar2p_complex: PAS chr4 0840 cycle accumulation sec acc kar2p complex | 30 ATP + 30 H2O + PAS_chr4_0840_misf2 → 30 ADP + 30 Phosphate + 30 H+ + PAS_chr4_0840_misfolding_acc | endoplasmic reticulum | - | - | -
PAS_chr4_0840_ERAD7C_sec_Dsk2p_Rad23p_Uba1p_complex: PAS chr4 0840 ERAD sec Dsk2p Rad23p Uba1p complex | PAS_chr4_0840_misf_G6 → PAS_chr4_0840_misfolding | cytoplasm | - | - | -
PAS_chr4_0840_degradation_misfolding_c | PAS_chr4_0840_misfolding → PAS_chr4_0840_subunit | cytoplasm | - | - | -
r_PAS_chr4_0840_subunit_degradation | 143 H2O + 143 ATP + PAS_chr4_0840_subunit → 143 H+ + 143 Phosphate + 5 L-Glutamine + 7 L-Glutamate + 143 ADP + 2 L-Methionine + 10 L-Serine + 7 L-Alanine + 5 L-Aspartate + 7 Glycine + 7 L-Asparagine + 3 L-Arginine + 5 L-Phenylalanine + 10 L-Lysine + 2 L-Tyrosine + 8 L-Threonine + 2 L-Cysteine + 14 L-Leucine + 2 L-Histidine + 9 L-Valine + 3 L-Proline + 3 L-Isoleucine | cytoplasm | - | - | -
PAS_chr4_0840_COPII_normal_ERGL1A_sec_Sec12p_Sar1p_Sec23p_Sec24p_Erv29p_Bet1p_Bos1p_complex: PAS_chr4_0840_s_COPII_normal_ERGL1A_sec_Sec12p_Sar1p_Sec23p_Sec24p_Erv29p_Bet1p_Bos1p_complex Pre budding complex forming for soluble proteins | H2O + GTP + PAS_chr4_0840 → Phosphate + H+ + GDP + PAS_chr4_0840_COP_coated | endoplasmic reticulum | - | - | -
PAS_chr4_0840_COPII_normal_ERGL1A_sec_Sec12p_Sar1p_Shl23p_Lst1p_Erv29p_Bet1p_Bos1p_complex: PAS_chr4_0840_s_COPII_normal_ERGL1A_sec_Sec12p_Sar1p_Shl23p_Lst1p_Erv29p_Bet1p_Bos1p_complex Pre budding complex forming for soluble proteins | H2O + GTP + PAS_chr4_0840 → Phosphate + H+ + GDP + PAS_chr4_0840_COP_coated | endoplasmic reticulum | - | - | -
PAS_chr4_0840_Mature: PAS_chr4_0840 Mature | PAS_chr4_0840 → PAS_chr4_0840_mature | Golgi | - | - | -
PAS_chr4_0840_GLER3_Final_demand: PAS_chr4_0840_mature_GLER3_final demand | PAS_chr4_0840_mature → PAS_chr4_0840_folding | endoplasmic reticulum | - | - | -
PAS_chr4_0866_folding_vm: PAS_chr4_0866 folding into vm | PAS_chr4_0866_peptide → PAS_chr4_0866_folding | vacuolar membrane | - | - | -
PAS_chr4_0866_misfold_vm: PAS_chr4_0866 Misfolding | PAS_chr4_0866_folding → PAS_chr4_0866_misfolding | vacuolar membrane | - | - | -
PAS_chr4_0866_degradation_misfolding_vm: PAS_chr4_0866 Misfolding | PAS_chr4_0866_misfolding → PAS_chr4_0866_subunit | vacuolar membrane | - | - | -
PAS_chr4_0874_misfold_ERAD_sec_Kar2p_complex: PAS chr4 0874 ERAD misfold sec Kar2p complex | 5 ATP + 5 H2O + PAS_chr4_0874 → 5 ADP + 5 Phosphate + 5 H+ + PAS_chr4_0874_misf | endoplasmic reticulum | - | - | -
PAS_chr4_0874_ERAD2B | PAS_chr4_0874_misf → PAS_chr4_0874_misf_G1 | endoplasmic reticulum | - | - | -
PAS_chr4_0874_ERAD3B: PAS_chr4_0874_ER no real function3 | PAS_chr4_0874_misf_G1 → PAS_chr4_0874_misf_G2 | endoplasmic reticulum | - | - | -
PAS_chr4_0874_ERAD4B: PAS_chr4_0874_ER no real function4 | PAS_chr4_0874_misf_G2 → PAS_chr4_0874_misf_G3 | endoplasmic reticulum | - | - | -
PAS_chr4_0874_ERAD5B: PAS chr4 0874 GPImisfoldII | PAS_chr4_0874_misf_G3 → PAS_chr4_0874_misf_G4 | endoplasmic reticulum | - | - | -
PAS_chr4_0874_ERADM_sec_Ubc6p_Ubc7p_Hrd1p_Hrd3p_Der1p_complex: PAS chr4 0874 sec Ubc6p Ubc7p Hrd1p Hrd3p Der1p complex | PAS_chr4_0874_misf_G4 → PAS_chr4_0874_misf_G5 | endoplasmic reticulum | - | - | -
PAS_chr4_0874_ERADM2_sec_Ubc6p_Ubc7p_Doa10p_complex | PAS_chr4_0874_misf_G4 → PAS_chr4_0874_misf_G5 | endoplasmic reticulum | - | - | -
PAS_chr4_0874_cycle_accumulation | PAS_chr4_0874_misf → PAS_chr4_0874_misf2 | endoplasmic reticulum | - | - | -
PAS_chr4_0874_cycle_accumulation_sec_acc_Kar2p_complex: PAS chr4 0874 cycle accumulation sec acc kar2p complex | 50 ATP + 50 H2O + PAS_chr4_0874_misf2 → 50 ADP + 50 Phosphate + 50 H+ + PAS_chr4_0874_misfolding_acc | endoplasmic reticulum | - | - | -
PAS_chr4_0874_ERAD7C_sec_Dsk2p_Rad23p_Uba1p_complex: PAS chr4 0874 ERAD sec Dsk2p Rad23p Uba1p complex | PAS_chr4_0874_misf_G6 → PAS_chr4_0874_misfolding | cytoplasm | - | - | -
PAS_chr4_0874_degradation_misfolding_c | PAS_chr4_0874_misfolding → PAS_chr4_0874_subunit | cytoplasm | - | - | -
r_PAS_chr4_0874_subunit_degradation | 208 H2O + 208 ATP + PAS_chr4_0874_subunit → 208 H+ + 208 Phosphate + 7 L-Glutamine + 6 L-Glutamate + 208 ADP + 3 L-Methionine + 15 L-Serine + 9 L-Alanine + 9 L-Aspartate + 9 Glycine + 8 L-Asparagine + 5 L-Arginine + 4 L-Tryptophan + 9 L-Phenylalanine + 12 L-Lysine + 7 L-Tyrosine + 11 L-Threonine + L-Cysteine + 13 L-Leucine + L-Histidine + 17 L-Valine + 6 L-Proline + 9 L-Isoleucine | cytoplasm | - | - | -
PAS_chr4_0874_COPII_TransM_ERGL1B_sec_Sec12p_Sar1p_Sec23p_Sec24p_Bet1p_Bos1p_complex: PAS_chr4_0874_COPII_TransM_ERGL1B_sec_Sec12p_Sar1p_Sec23p_Sec24p_Bet1p_Bos1p_complex Pre budding complex forming for soluble proteins | H2O + GTP + PAS_chr4_0874 → Phosphate + H+ + GDP + PAS_chr4_0874_COP_coated | endoplasmic reticulum | - | - | -
PAS_chr4_0874_COPII_TransM_ERGL1B_sec_Sec12p_Sar1p_Shl23p_Lst1p_Bet1p_Bos1p_complex: PAS_chr4_0874_COPII_TransM_ERGL1B_sec_Sec12p_Sar1p_Shl23p_Lst1p_Bet1p_Bos1p_complex Pre budding complex forming for soluble proteins | H2O + GTP + PAS_chr4_0874 → Phosphate + H+ + GDP + PAS_chr4_0874_COP_coated | endoplasmic reticulum | - | - | -
PAS_chr4_0874_Mature: PAS_chr4_0874 Mature | PAS_chr4_0874 → PAS_chr4_0874_mature | Golgi | - | - | -
PAS_chr4_0877_degradation_misfolding_c | PAS_chr4_0877_misfolding → PAS_chr4_0877_subunit | cytoplasm | - | - | -
r_PAS_chr4_0877_subunit_degradation | 369 H2O + 369 ATP + PAS_chr4_0877_subunit → 369 H+ + 369 Phosphate + 9 L-Glutamine + 8 L-Glutamate + 369 ADP + 10 L-Methionine + 23 L-Serine + 29 L-Alanine + 8 L-Aspartate + 23 Glycine + 11 L-Asparagine + 18 L-Arginine + 4 L-Tryptophan + 14 L-Phenylalanine + 13 L-Lysine + 7 L-Tyrosine + 22 L-Threonine + 3 L-Cysteine + 35 L-Leucine + 5 L-Histidine + 16 L-Valine + 12 L-Proline + 15 L-Isoleucine | cytoplasm | - | - | -
PAS_chr4_0877_GLNG_Golgi_N_linked_glycosylation_I_sec_Och1p_complex: PAS chr4 0877 M8 GLNG Golgi N linked glycosylation I sec Och1p complex | GDP-D-mannose + PAS_chr4_0877_M8 → GDP + PAS_chr4_0877_M8_GNG_G1 | Golgi | - | - | -
PAS_chr4_0877_GLNG_Golgi_N_linked_glycosylation_II_sec_MPOLI_complex: PAS chr4 0877 M8 GLNG Golgi N linked glycosylation II sec MPOLI complex | 1.8 GDP-D-mannose + PAS_chr4_0877_M8_GNG_G1 → 1.8 GDP + PAS_chr4_0877_M8_GNG_G2 | Golgi | - | - | -
PAS_chr4_0877_GLNG_Golgi_N_linked_glycosylation_III_sec_MPoLII_complex: PAS chr4 0877 M8 GLNG Golgi N linked glycosylation III sec MPoLII complex | 6 GDP-D-mannose + PAS_chr4_0877_M8_GNG_G2 → 6 GDP + PAS_chr4_0877_M8_GNG_G3 | Golgi | - | - | -
PAS_chr4_0877_GLNG_Golgi_N_linked_glycosylation_II_sec_Mnn2pA_complex: PAS chr4 0877 M8 GLNG Golgi N linked glycosylation II sec Mnn2pA complex | 0.2 GDP-D-mannose + PAS_chr4_0877_M8_GNG_G3 → 0.2 GDP + PAS_chr4_0877_M8_GNG_G4 | Golgi | - | - | -
PAS_chr4_0877_Mature: PAS_chr4_0877_M8_GNG_G4 Mature | PAS_chr4_0877_M8_GNG_G4 → PAS_chr4_0877_M8_GNG_G4_mature | Golgi | - | - | -
PAS_chr4_0877_GLNG_Golgi_N_linked_glycosylation_II_sec_Mnn2pB_complex: PAS chr4 0877 M8 GLNG Golgi N linked glycosylation II sec Mnn2pB complex | 0.2 GDP-D-mannose + PAS_chr4_0877_M8_GNG_G3 → 0.2 GDP + PAS_chr4_0877_M8_GNG_G4 | Golgi | - | - | -
PAS_chr4_0877_GLNG_Golgi_N_linked_glycosylation_II_sec_Mnn2pC_complex: PAS chr4 0877 M8 GLNG Golgi N linked glycosylation II sec Mnn2pC complex | 0.2 GDP-D-mannose + PAS_chr4_0877_M8_GNG_G3 → 0.2 GDP + PAS_chr4_0877_M8_GNG_G4 | Golgi | - | - | -
PAS_chr4_0892_folding_m: PAS_chr4_0892 folding into m | PAS_chr4_0892_peptide → PAS_chr4_0892_folding | mitochondrion | - | - | -
PAS_chr4_0892_misfold_m: PAS_chr4_0892 Misfolding | PAS_chr4_0892_folding → PAS_chr4_0892_misfolding | mitochondrion | - | - | -
PAS_chr4_0892_degradation_misfolding_m: PAS_chr4_0892 Misfolding | PAS_chr4_0892_misfolding → PAS_chr4_0892_subunit | mitochondrion | - | - | -
PAS_chr4_0906_folding_n: PAS_chr4_0906 folding into n | PAS_chr4_0906_peptide → PAS_chr4_0906_folding | nucleus | - | - | -
PAS_chr4_0906_misfold_n: PAS_chr4_0906 Misfolding | PAS_chr4_0906_folding → PAS_chr4_0906_misfolding | nucleus | - | - | -
PAS_chr4_0906_degradation_misfolding_n: PAS_chr4_0906 Misfolding | PAS_chr4_0906_misfolding → PAS_chr4_0906_subunit | nucleus | - | - | -
PAS_chr4_0953_ERAD7C_sec_Dsk2p_Rad23p_Uba1p_complex: PAS chr4 0953 GPI G6 ERAD sec Dsk2p Rad23p Uba1p complex | PAS_chr4_0953_GPI_G6_misf_G6 → PAS_chr4_0953_misfolding | cytoplasm | - | - | -
PAS_chr4_0953_degradation_misfolding_c | PAS_chr4_0953_misfolding → PAS_chr4_0953_subunit | cytoplasm | - | - | -
r_PAS_chr4_0953_subunit_degradation | 135 H2O + 135 ATP + PAS_chr4_0953_subunit → 135 H+ + 135 Phosphate + L-Glutamine + 10 L-Glutamate + 135 ADP + L-Methionine + 9 L-Serine + 12 L-Alanine + 8 L-Aspartate + 10 Glycine + 4 L-Asparagine + L-Arginine + L-Tryptophan + 3 L-Phenylalanine + 3 L-Lysine + 5 L-Tyrosine + 3 L-Threonine + 2 L-Cysteine + 10 L-Leucine + 3 L-Histidine + 10 L-Valine + 3 L-Proline + 6 L-Isoleucine | cytoplasm | - | - | -
PAS_chr4_0953_Mature: PAS_chr4_0953_GPI_G6 Mature | PAS_chr4_0953_GPI_G6 → PAS_chr4_0953_GPI_G6_mature | Golgi | - | - | -
PAS_chr4_0960_folding_m: PAS_chr4_0960 folding into m | PAS_chr4_0960_peptide → PAS_chr4_0960_folding | mitochondrion | - | - | -
PAS_chr4_0960_misfold_m: PAS_chr4_0960 Misfolding | PAS_chr4_0960_folding → PAS_chr4_0960_misfolding | mitochondrion | - | - | -
PAS_chr4_0960_degradation_misfolding_m: PAS_chr4_0960 Misfolding | PAS_chr4_0960_misfolding → PAS_chr4_0960_subunit | mitochondrion | - | - | -
PAS_chr4_0994_degradation_misfolding_c | PAS_chr4_0994_misfolding → PAS_chr4_0994_subunit | cytoplasm | - | - | -
r_PAS_chr4_0994_subunit_degradation | 720 H2O + 720 ATP + PAS_chr4_0994_subunit → 720 H+ + 720 Phosphate + 19 L-Glutamine + 42 L-Glutamate + 720 ADP + 13 L-Methionine + 44 L-Serine + 29 L-Alanine + 33 L-Aspartate + 43 Glycine + 21 L-Asparagine + 28 L-Arginine + 6 L-Tryptophan + 15 L-Phenylalanine + 30 L-Lysine + 17 L-Tyrosine + 28 L-Threonine + 9 L-Cysteine + 59 L-Leucine + 20 L-Histidine + 44 L-Valine + 21 L-Proline + 34 L-Isoleucine | cytoplasm | - | - | -
PAS_chr4_0994_GLNG_Golgi_N_linked_glycosylation_I_sec_Och1p_complex: PAS chr4 0994 M8 GLNG Golgi N linked glycosylation I sec Och1p complex | 2 GDP-D-mannose + PAS_chr4_0994_M8 → 2 GDP + PAS_chr4_0994_M8_GNG_G1 | Golgi | - | - | -
PAS_chr4_0994_GLNG_Golgi_N_linked_glycosylation_II_sec_MPOLI_complex: PAS chr4 0994 M8 GLNG Golgi N linked glycosylation II sec MPOLI complex | 3.6 GDP-D-mannose + PAS_chr4_0994_M8_GNG_G1 → 3.6 GDP + PAS_chr4_0994_M8_GNG_G2 | Golgi | - | - | -
PAS_chr4_0994_GLNG_Golgi_N_linked_glycosylation_III_sec_MPoLII_complex: PAS chr4 0994 M8 GLNG Golgi N linked glycosylation III sec MPoLII complex | 12 GDP-D-mannose + PAS_chr4_0994_M8_GNG_G2 → 12 GDP + PAS_chr4_0994_M8_GNG_G3 | Golgi | - | - | -
PAS_chr4_0994_GLNG_Golgi_N_linked_glycosylation_II_sec_Mnn2pA_complex: PAS chr4 0994 M8 GLNG Golgi N linked glycosylation II sec Mnn2pA complex | 0.4 GDP-D-mannose + PAS_chr4_0994_M8_GNG_G3 → 0.4 GDP + PAS_chr4_0994_M8_GNG_G4 | Golgi | - | - | -
PAS_chr4_0994_Mature: PAS_chr4_0994_M8_GNG_G4 Mature | PAS_chr4_0994_M8_GNG_G4 → PAS_chr4_0994_M8_GNG_G4_mature | Golgi | - | - | -
PAS_chr4_0994_GLNG_Golgi_N_linked_glycosylation_II_sec_Mnn2pB_complex: PAS chr4 0994 M8 GLNG Golgi N linked glycosylation II sec Mnn2pB complex | 0.4 GDP-D-mannose + PAS_chr4_0994_M8_GNG_G3 → 0.4 GDP + PAS_chr4_0994_M8_GNG_G4 | Golgi | - | - | -
PAS_chr4_0994_GLNG_Golgi_N_linked_glycosylation_II_sec_Mnn2pC_complex: PAS chr4 0994 M8 GLNG Golgi N linked glycosylation II sec Mnn2pC complex | 0.4 GDP-D-mannose + PAS_chr4_0994_M8_GNG_G3 → 0.4 GDP + PAS_chr4_0994_M8_GNG_G4 | Golgi | - | - | -
r_PAS_FragB_0009_subunit_degradation | 227 H2O + 227 ATP + PAS_FragB_0009_subunit → 227 H+ + 227 Phosphate + 4 L-Glutamine + 13 L-Glutamate + 227 ADP + 3 L-Methionine + 16 L-Serine + 20 L-Alanine + 14 L-Aspartate + 10 Glycine + 6 L-Asparagine + 7 L-Arginine + 2 L-Tryptophan + 7 L-Phenylalanine + 6 L-Lysine + 4 L-Tyrosine + 9 L-Threonine + 16 L-Leucine + 2 L-Histidine + 17 L-Valine + 11 L-Proline + 9 L-Isoleucine | cytoplasm | - | - | -
r_PAS_FragB_0019_subunit_degradation | 529 H2O + 529 ATP + PAS_FragB_0019_subunit → 529 H+ + 529 Phosphate + 13 L-Glutamine + 34 L-Glutamate + 529 ADP + 10 L-Methionine + 19 L-Serine + 29 L-Alanine + 29 L-Aspartate + 24 Glycine + 11 L-Asparagine + 25 L-Arginine + 6 L-Tryptophan + 16 L-Phenylalanine + 37 L-Lysine + 15 L-Tyrosine + 19 L-Threonine + 6 L-Cysteine + 40 L-Leucine + 8 L-Histidine + 26 L-Valine + 18 L-Proline + 23 L-Isoleucine | cytoplasm | - | - | -
r_PAS_FragB_0040_SP_degradation | 27 H2O + 27 ATP + PAS_FragB_0040_sp → 27 H+ + 27 Phosphate + 2 L-Glutamate + 27 ADP + L-Methionine + L-Serine + L-Asparagine + 2 L-Tyrosine + 7 L-Threonine + 3 L-Leucine + L-Valine + L-Proline + 2 L-Isoleucine | cytoplasm | - | - | -
r_PAS_FragB_0042_subunit_degradation | 208 H2O + 208 ATP + PAS_FragB_0042_subunit → 208 H+ + 208 Phosphate + 4 L-Glutamine + 10 L-Glutamate + 208 ADP + 7 L-Methionine + 7 L-Serine + 9 L-Alanine + 14 L-Aspartate + 12 Glycine + 7 L-Asparagine + 8 L-Arginine + 9 L-Phenylalanine + 9 L-Lysine + 3 L-Tyrosine + 9 L-Threonine + 5 L-Cysteine + 16 L-Leucine + 6 L-Histidine + 7 L-Valine + 10 L-Proline + 9 L-Isoleucine | cytoplasm | - | - | -
r_PAS_FragB_0053_subunit_degradation | 1320 H2O + 1320 ATP + PAS_FragB_0053_subunit → 1320 H+ + 1320 Phosphate + 31 L-Glutamine + 61 L-Glutamate + 1320 ADP + 23 L-Methionine + 87 L-Serine + 81 L-Alanine + 51 L-Aspartate + 65 Glycine + 46 L-Asparagine + 40 L-Arginine + 6 L-Tryptophan + 40 L-Phenylalanine + 60 L-Lysine + 34 L-Tyrosine + 69 L-Threonine + 10 L-Cysteine + 103 L-Leucine + 28 L-Histidine + 62 L-Valine + 52 L-Proline + 68 L-Isoleucine | cytoplasm | - | - | -
r_PAS_c034_0025_SP_degradation | 27 H2O + 27 ATP + PAS_c034_0025_sp → 27 H+ + 27 Phosphate + L-Glutamine + L-Glutamate + 27 ADP + L-Methionine + 2 L-Serine + L-Aspartate + 3 Glycine + L-Tryptophan + L-Phenylalanine + L-Lysine + 2 L-Tyrosine + L-Leucine + L-Histidine + 2 L-Valine + 2 L-Proline + L-Isoleucine | cytoplasm | - | - | -
r_PAS_c034_0037_SP_degradation | 27 H2O + 27 ATP + PAS_c034_0037_sp → 27 H+ + 27 Phosphate + 2 L-Glutamine + 27 ADP + L-Methionine + 3 L-Serine + L-Alanine + L-Asparagine + L-Arginine + L-Tryptophan + 2 L-Phenylalanine + 2 L-Lysine + L-Tyrosine + L-Cysteine + 2 L-Leucine + 3 L-Isoleucine | cytoplasm | - | - | -
r_PAS_c121_0002_SP_degradation | 27 H2O + 27 ATP + PAS_c121_0002_sp → 27 H+ + 27 Phosphate + L-Glutamate + 27 ADP + L-Methionine + 2 L-Alanine + 2 L-Aspartate + 3 Glycine + L-Asparagine + L-Arginine + L-Phenylalanine + 2 L-Leucine + L-Histidine + 3 L-Valine + L-Proline + 2 L-Isoleucine | cytoplasm | - | - | -
r_PAS_chr1-1_0009_SP_degradation | 24 H2O + 24 ATP + PAS_chr1-1_0009_sp → 24 H+ + 24 Phosphate + L-Glutamine + 24 ADP + 2 L-Methionine + L-Serine + 2 L-Alanine + Glycine + L-Asparagine + L-Arginine + L-Tryptophan + L-Phenylalanine + 5 L-Leucine + 3 L-Isoleucine | cytoplasm | - | - | -
r_PAS_chr1-1_0013_SP_degradation | 27 H2O + 27 ATP + PAS_chr1-1_0013_sp → 27 H+ + 27 Phosphate + 3 L-Glutamate + 27 ADP + L-Methionine + L-Serine + L-Alanine + 2 Glycine + L-Asparagine + 3 L-Arginine + L-Tyrosine + 4 L-Valine + 4 L-Isoleucine | cytoplasm | - | - | -
r_PAS_chr1-1_0028_SP_degradation | 27 H2O + 27 ATP + PAS_chr1-1_0028_sp → 27 H+ + 27 Phosphate + L-Glutamine + 27 ADP + 2 L-Methionine + L-Serine + L-Alanine + L-Asparagine + 3 L-Arginine + L-Lysine + 2 L-Tyrosine + L-Threonine + 2 L-Leucine + L-Histidine + L-Valine + L-Proline + 3 L-Isoleucine | cytoplasm | - | - | -
r_PAS_chr1-1_0044_SP_degradation | 27 H2O + 27 ATP + PAS_chr1-1_0044_sp → 27 H+ + 27 Phosphate + 27 ADP + L-Methionine + 2 L-Serine + 2 L-Alanine + Glycine + L-Tryptophan + L-Phenylalanine + L-Lysine + L-Tyrosine + 6 L-Leucine + 2 L-Valine + 3 L-Isoleucine | cytoplasm | - | - | -
r_PAS_chr1-1_0047_subunit_degradation | 702 H2O + 702 ATP + PAS_chr1-1_0047_subunit → 702 H+ + 702 Phosphate + 20 L-Glutamine + 47 L-Glutamate + 702 ADP + 11 L-Methionine + 39 L-Serine + 27 L-Alanine + 22 L-Aspartate + 24 Glycine + 29 L-Asparagine + 27 L-Arginine + 3 L-Tryptophan + 33 L-Phenylalanine + 40 L-Lysine + 18 L-Tyrosine + 35 L-Threonine + 3 L-Cysteine + 54 L-Leucine + 13 L-Histidine + 29 L-Valine + 27 L-Proline + 40 L-Isoleucine | cytoplasm | - | - | -
r_PAS_chr1-1_0050_subunit_degradation | 614 H2O + 614 ATP + PAS_chr1-1_0050_subunit → 614 H+ + 614 Phosphate + 13 L-Glutamine + 36 L-Glutamate + 614 ADP + 7 L-Methionine + 44 L-Serine + 56 L-Alanine + 21 L-Aspartate + 28 Glycine + 16 L-Asparagine + 17 L-Arginine + 3 L-Tryptophan + 14 L-Phenylalanine + 39 L-Lysine + 9 L-Tyrosine + 30 L-Threonine + L-Cysteine + 35 L-Leucine + 4 L-Histidine + 32 L-Valine + 35 L-Proline + 34 L-Isoleucine | cytoplasm | - | - | -
r_PAS_chr1-1_0063_SP_degradation | 27 H2O + 27 ATP + PAS_chr1-1_0063_sp → 27 H+ + 27 Phosphate + 2 L-Glutamine + L-Glutamate + 27 ADP + L-Methionine + 4 L-Serine + L-Aspartate + 3 Glycine + L-Asparagine + L-Arginine + L-Tyrosine + L-Leucine + 3 L-Valine + 2 L-Isoleucine | cytoplasm | - | - | -
r_PAS_chr1-1_0069_SP_degradation | 27 H2O + 27 ATP + PAS_chr1-1_0069_sp → 27 H+ + 27 Phosphate + L-Glutamine + L-Glutamate + 27 ADP + L-Methionine + 2 L-Serine + 3 L-Aspartate + L-Arginine + 2 L-Phenylalanine + 5 L-Leucine + L-Histidine + L-Valine + 2 L-Proline + L-Isoleucine | cytoplasm | - | - | -
r_PAS_chr1-1_0081_SP_degradation | 27 H2O + 27 ATP + PAS_chr1-1_0081_sp → 27 H+ + 27 Phosphate + L-Glutamine + L-Glutamate + 27 ADP + L-Methionine + 4 L-Serine + 2 L-Alanine + 2 Glycine + L-Arginine + 2 L-Phenylalanine + 2 L-Lysine + L-Histidine + 2 L-Valine + L-Proline + L-Isoleucine | cytoplasm | - | - | -
r_PAS_chr1-1_0103_SP_degradation | 26 H2O + 26 ATP + PAS_chr1-1_0103_sp → 26 H+ + 26 Phosphate + 2 L-Glutamine + 26 ADP + L-Methionine + 2 L-Serine + L-Alanine + L-Phenylalanine + L-Lysine + L-Tyrosine + 3 L-Threonine + 3 L-Leucine + L-Valine + 4 L-Isoleucine | cytoplasm | - | - | -
r_PAS_chr1-1_0124_subunit_degradation | 119 H2O + 119 ATP + PAS_chr1-1_0124_subunit → 119 H+ + 119 Phosphate + 5 L-Glutamine + 6 L-Glutamate + 119 ADP + 3 L-Methionine + 8 L-Serine + 4 L-Alanine + 8 L-Aspartate + 3 Glycine + 7 L-Asparagine + 6 L-Arginine + L-Tryptophan + 2 L-Phenylalanine + 6 L-Lysine + 5 L-Tyrosine + L-Threonine + 3 L-Cysteine + 8 L-Leucine + 4 L-Histidine + 5 L-Valine + 4 L-Proline + 4 L-Isoleucine | cytoplasm | - | - | -
r_PAS_chr1-1_0127_SP_degradation | 23 H2O + 23 ATP + PAS_chr1-1_0127_sp → 23 H+ + 23 Phosphate + 23 ADP + L-Methionine + 4 L-Serine + L-Alanine + 3 L-Phenylalanine + L-Lysine + L-Threonine + 3 L-Leucine + L-Histidine + 2 L-Valine + L-Isoleucine | cytoplasm | - | - | -
r_PAS_chr1-1_0129_subunit_degradation | 521 H2O + 521 ATP + PAS_chr1-1_0129_subunit → 521 H+ + 521 Phosphate + 15 L-Glutamine + 23 L-Glutamate + 521 ADP + 6 L-Methionine + 27 L-Serine + 16 L-Alanine + 28 L-Aspartate + 19 Glycine + 26 L-Asparagine + 15 L-Arginine + 10 L-Tryptophan + 20 L-Phenylalanine + 26 L-Lysine + 15 L-Tyrosine + 19 L-Threonine + 8 L-Cysteine + 36 L-Leucine + 20 L-Histidine + 23 L-Valine + 23 L-Proline + 27 L-Isoleucine | cytoplasm | - | - | -
r_PAS_chr1-1_0155_subunit_degradation | 286 H2O + 286 ATP + PAS_chr1-1_0155_subunit → 286 H+ + 286 Phosphate + 11 L-Glutamine + 19 L-Glutamate + 286 ADP + 2 L-Methionine + 21 L-Serine + 16 L-Alanine + 11 L-Aspartate + 14 Glycine + 6 L-Asparagine + 7 L-Arginine + L-Tryptophan + 5 L-Phenylalanine + 32 L-Lysine + 5 L-Tyrosine + 9 L-Threonine + L-Cysteine + 19 L-Leucine + 2 L-Histidine + 19 L-Valine + 13 L-Proline + 8 L-Isoleucine | cytoplasm | - | - | -
r_PAS_chr1-1_0169_subunit_degradation | 297 H2O + 297 ATP + PAS_chr1-1_0169_subunit → 297 H+ + 297 Phosphate + 11 L-Glutamine + 19 L-Glutamate + 297 ADP + 8 L-Methionine + 8 L-Serine + 19 L-Alanine + 9 L-Aspartate + 15 Glycine + 13 L-Asparagine + 15 L-Arginine + 4 L-Tryptophan + 4 L-Phenylalanine + 11 L-Lysine + 7 L-Tyrosine + 15 L-Threonine + 2 L-Cysteine + 24 L-Leucine + 11 L-Histidine + 17 L-Valine + 7 L-Proline + 11 L-Isoleucine | cytoplasm | - | - | -
r_PAS_chr1-1_0191_subunit_degradation | 266 H2O + 266 ATP + PAS_chr1-1_0191_subunit → 266 H+ + 266 Phosphate + 8 L-Glutamine + 6 L-Glutamate + 266 ADP + 3 L-Methionine + 22 L-Serine + 17 L-Alanine + 12 L-Aspartate + 13 Glycine + 13 L-Asparagine + 6 L-Arginine + 6 L-Phenylalanine + 15 L-Lysine + 3 L-Tyrosine + 18 L-Threonine + 27 L-Leucine + L-Histidine + 22 L-Valine + 5 L-Proline + 9 L-Isoleucine | cytoplasm | - | - | -
r_PAS_chr1-1_0200_subunit_degradation | 553 H2O + 553 ATP + PAS_chr1-1_0200_subunit → 553 H+ + 553 Phosphate + 17 L-Glutamine + 26 L-Glutamate + 553 ADP + 7 L-Methionine + 37 L-Serine + 23 L-Alanine + 25 L-Aspartate + 26 Glycine + 25 L-Asparagine + 18 L-Arginine + 5 L-Tryptophan + 13 L-Phenylalanine + 32 L-Lysine + 18 L-Tyrosine + 18 L-Threonine + 3 L-Cysteine + 50 L-Leucine + 7 L-Histidine + 33 L-Valine + 20 L-Proline + 24 L-Isoleucine | cytoplasm | - | - | -
r_PAS_chr1-1_0202_subunit_degradation | 590 H2O + 590 ATP + PAS_chr1-1_0202_subunit → 590 H+ + 590 Phosphate + 18 L-Glutamine + 29 L-Glutamate + 590 ADP + 12 L-Methionine + 35 L-Serine + 26 L-Alanine + 31 L-Aspartate + 23 Glycine + 24 L-Asparagine + 24 L-Arginine + 4 L-Tryptophan + 16 L-Phenylalanine + 21 L-Lysine + 21 L-Tyrosine + 22 L-Threonine + 4 L-Cysteine + 45 L-Leucine + 17 L-Histidine + 26 L-Valine + 26 L-Proline + 31 L-Isoleucine | cytoplasm | - | - | -
r_PAS_chr1-1_0212_subunit_degradation | 481 H2O + 481 ATP + PAS_chr1-1_0212_subunit → 481 H+ + 481 Phosphate + 12 L-Glutamine + 13 L-Glutamate + 481 ADP + 7 L-Methionine + 41 L-Serine + 16 L-Alanine + 19 L-Aspartate + 26 Glycine + 15 L-Asparagine + 11 L-Arginine + L-Tryptophan + 19 L-Phenylalanine + 27 L-Lysine + 13 L-Tyrosine + 20 L-Threonine + 4 L-Cysteine + 47 L-Leucine + 12 L-Histidine + 23 L-Valine + 23 L-Proline + 22 L-Isoleucine | cytoplasm | - | - | -
r_PAS_chr1-1_0215_SP_degradation | 26 H2O + 26 ATP + PAS_chr1-1_0215_sp → 26 H+ + 26 Phosphate + 26 ADP + L-Methionine + 2 L-Serine + 2 L-Alanine + 2 L-Asparagine + 2 L-Arginine + L-Phenylalanine + 4 L-Leucine + 3 L-Valine + 3 L-Isoleucine | cytoplasm | - | - | -
r_PAS_chr1-1_0220_SP_degradation | 27 H2O + 27 ATP + PAS_chr1-1_0220_sp → 27 H+ + 27 Phosphate + L-Glutamate + 27 ADP + L-Methionine + 4 L-Serine + L-Alanine + 3 L-Aspartate + Glycine + 3 L-Asparagine + L-Tryptophan + L-Phenylalanine + L-Tyrosine + L-Threonine + L-Cysteine + L-Proline + L-Isoleucine | cytoplasm | - | - | -
r_PAS_chr1-1_0221_subunit_degradation | 733 H2O + 733 ATP + PAS_chr1-1_0221_subunit → 733 H+ + 733 Phosphate + 13 L-Glutamine + 27 L-Glutamate + 733 ADP + 11 L-Methionine + 54 L-Serine + 29 L-Alanine + 17 L-Aspartate + 44 Glycine + 20 L-Asparagine + 18 L-Arginine + 8 L-Tryptophan + 45 L-Phenylalanine + 21 L-Lysine + 23 L-Tyrosine + 17 L-Threonine + 3 L-Cysteine + 70 L-Leucine + 10 L-Histidine + 48 L-Valine + 28 L-Proline + 59 L-Isoleucine | cytoplasm | - | - | -
r_PAS_chr1-1_0233_subunit_degradation | 568 H2O + 568 ATP + PAS_chr1-1_0233_subunit → 568 H+ + 568 Phosphate + 17 L-Glutamine + 23 L-Glutamate + 568 ADP + 12 L-Methionine + 28 L-Serine + 31 L-Alanine + 30 L-Aspartate + 35 Glycine + 16 L-Asparagine + 19 L-Arginine + 5 L-Tryptophan + 17 L-Phenylalanine + 35 L-Lysine + 14 L-Tyrosine + 30 L-Threonine + L-Cysteine + 38 L-Leucine + 8 L-Histidine + 30 L-Valine + 15 L-Proline + 34 L-Isoleucine | cytoplasm | - | - | -